A KEGG organism pathway
Organism: Streptococcus pneumoniae R6 (avirulent serotype 2) (Prokaryotes > Bacteria > Bacilli > Streptococcus)
The steps and any description are KEGG's general ones. This genome's genes are matched to them by orthology.

Genes
- nth (spr1157): endonuclease III (DNA repair) [K10773; EC 3.2.2.-, 4.2.99.18]
- ung (spr1055): DNA-uracil glycosylase [K03648; EC 3.2.2.27]
- mutY (spr1108): Similar to A/G-specific adenine glycosylase [K03575; EC 3.2.2.31]
- mutM (spr0872): Formamidopyrimidine-DNA glycosylase [K10563; EC 3.2.2.23, 4.2.99.18]
- tag (spr0166): 3-Methyladenine DNA glycosylase I, constitutive [K01246; EC 3.2.2.20]
- exoA (spr1660): Exodeoxyribonuclease [K01142; EC 3.1.11.2]
- polA (spr0032): DNA polymerase I [K02335; EC 2.7.7.7]
- recJ (spr0537): Single-stranded DNA-specific exonuclease, 5'-3' [K07462; EC 3.1.-.-]
- ligA (spr1024): DNA ligase [K01972; EC 6.5.1.2]

The pathway described above: Base excision repair - Streptococcus pneumoniae R6 (avirulent serotype 2)
KEGG pathway spr03410
Class: Genetic Information Processing > Replication and repair

Base excision repair (BER) is the predominant DNA damage repair pathway for the processing of small base lesions, derived from oxidation and alkylation damages. BER is normally defined as DNA repair initiated by lesion-specific DNA glycosylases and completed by either of the two sub-pathways: short-patch BER where only one nucleotide is replaced and long-patch BER where 2-13 nucleotides are replaced. Each sub-pathway of BER relies on the formation of protein complexes that assemble at the site of the DNA lesion and facilitate repair in a coordinated fashion. This process of complex formation appears to provide an increase in specificity and efficiency to the BER pathway, thereby facilitating the maintenance of genome integrity by preventing the accumulation of highly toxic repair intermediates.
